One subsystem of AGORA2 Staphylococcus aureus subsp aureus IS 88, a genome-scale metabolic model of Staphylococcus aureus subsp aureus IS 88, version 2.01: 5 reactions and 4 genes.

- ATP + H+ + Propionate → Propinol adenylate + Diphosphate in the cytosol. Propanoate:CoA ligase (AMP-forming) irreversible, encoded by IS88_RS08645.
- Propinol adenylate + CoA ⇌ AMP + H+ + Propanoyl-CoA in the cytosol. Propinol Adenylate:Coa Ligase (AMP-Forming) Ec:6.2.1.17 Ec:6.2.1.1, encoded by IS88_RS08645.
- ATP + D-glycerate → 3-Phospho-D-glycerate + ADP + H+ in the cytosol. ATP:(R)-Glycerate 3-Phosphotransferase Ec:2.7.1.31, encoded by IS88_RS09015 or IS88_RS07005.
- Isocitrate + NADP+ ⇌ oxalatosuccinate(3-) + H+ + NADPH in the cytosol. Isocitrate:NADP+ Oxidoreductase (Decarboxylating) Ec:1.1.1.42, encoded by IS88_RS15195.
- oxalatosuccinate(3-) + H+ → 2-Oxoglutarate + CO2 in the cytosol. Oxalosuccinate:NADP+ Oxidoreductase (Decarboxylating) Ec:1.1.1.42, encoded by IS88_RS15195.

Subsystem: Unassigned